Path2Models BMID000000142386: Valine, leucine and isoleucine biosynthesis
Organism: Serratia sp. AS13
24 reactions and 25 genes.
The model assigns no subsystems; reactions are grouped by the KEGG pathway of their KEGG reaction, so a group may be only a fragment of its pathway. Arrows are two-way because the pipeline did not curate directions.

- H2O + citraconate(2-) <-> D-erythro-3-methylmalate(2-) in the intracellular. R03898 (EC 4.2.1.35), encoded by SerAS13_0676 or SerAS13_0677. KEGG R03898.
- NADH(2-) + CO(2) + 2-oxobutanoate <-> D-erythro-3-methylmalate(2-) + NAD(+) in the intracellular. (2R,3S)-3-methylmalate:NAD+ oxidoreductase (EC 1.1.1.85, 1.1.1.n5), encoded by SerAS13_0678. KEGG R00994.
- H(+) + NADH(2-) + (2S)-2-isopropyl-3-oxosuccinate(2-) <-> NAD(+) + (2R,3S)-3-isopropylmalate(2-) in the intracellular. 3-Isopropylmalate:NAD+ oxidoreductase (EC 1.1.1.85), encoded by SerAS13_0678. KEGG R04426.
- (2R,3S)-3-isopropylmalate(2-) <-> 2-isopropylmaleate(2-) + H2O in the intracellular. 3-Isopropylmalate hydro-lyase (EC 4.2.1.33), encoded by SerAS13_0676 or SerAS13_0677. KEGG R04001.
- (2S)-2-isopropylmalate(2-) <-> 2-isopropylmaleate(2-) + H2O in the intracellular. 2-Isopropylmalate hydro-lyase (EC 4.2.1.33), encoded by SerAS13_0676 or SerAS13_0677. KEGG R03968.
- H(+) + NADH(2-) + NH4(+) + 4-methyl-2-oxopentanoate <-> L-leucine zwitterion + H2O + NAD(+) in the intracellular. L-leucine:NAD+ oxidoreductase (deaminating) (EC 1.4.1.9), encoded by SerAS13_4298 or SerAS13_4852. KEGG R01088.
- 4-methyl-2-oxopentanoate + L-glutamate <-> L-leucine zwitterion + 2-oxoglutarate in the intracellular. L-Leucine:2-oxoglutarate aminotransferase (EC 2.6.1.42, 2.6.1.6, 2.6.1.67), encoded by SerAS13_4298 or SerAS13_4852. KEGG R01090.
- 3-methyl-2-oxobutanoate + L-glutamate <-> L-valine zwitterion + 2-oxoglutarate in the intracellular. L-Valine:2-oxoglutarate aminotransferase (EC 2.6.1.42, 2.6.1.6), encoded by SerAS13_4298 or SerAS13_4852 or SerAS13_0013 or SerAS13_3510. KEGG R01214.
- 2-oxoglutarate + L-isoleucine zwitterion <-> (S)-3-methyl-2-oxovalerate + L-glutamate in the intracellular. L-Isoleucine:2-oxoglutarate aminotransferase (EC 2.6.1.42, 2.6.1.67), encoded by SerAS13_4298 or SerAS13_4852. KEGG R02199.
- H2O + (S)-3-methyl-2-oxovalerate <-> (2R,3R)-2,3-dihydroxy-3-methylpentanoate in the intracellular. (R)-2,3-Dihydroxy-3-methylpentanoate hydro-lyase (EC 4.2.1.9), encoded by SerAS13_4303 or SerAS13_4851. KEGG R05070.
- H(+) + (R)-3-hydroxy-3-methyl-2-oxopentanoate + NADPH <-> (2R,3R)-2,3-dihydroxy-3-methylpentanoate + NADP(+) in the intracellular. (R)-2,3-Dihydroxy-3-methylpentanoate:NADP+ oxidoreductase (isomerizing) (EC 1.1.1.86), encoded by SerAS13_4847. KEGG R05068.
- H(+) + 3-hydroxy-3-methyl-2-oxobutanoate + NADPH <-> NADP(+) + 2,3-dihydroxy-3-methylbutanoate in the intracellular. (R)-2,3-Dihydroxy-3-methylbutanoate:NADP+ oxidoreductase (isomerizing) (EC 1.1.1.86), encoded by SerAS13_4847. KEGG R04440.
- 2,3-dihydroxy-3-methylbutanoate <-> H2O + 3-methyl-2-oxobutanoate in the intracellular. 2,3-Dihydroxy-3-methylbutanoate hydro-lyase (EC 4.2.1.9), encoded by SerAS13_4303 or SerAS13_4851. KEGG R01209, R04441.
- H2O + acetyl-CoA(4-) + 3-methyl-2-oxobutanoate <-> H(+) + CoA + (2S)-2-isopropylmalate(2-) in the intracellular. acetyl-CoA:3-methyl-2-oxobutanoate C-acetyltransferase (thioester-hydrolysing, carboxymethyl-forming) (EC 2.3.3.13, 4.1.3.12), encoded by SerAS13_0679 or SerAS13_1821. KEGG R01213.
- 3-methyl-2-oxobutanoate + L-alanine zwitterion <-> L-valine zwitterion + pyruvate in the intracellular. L-Valine:pyruvate aminotransferase (EC 2.6.1.66), encoded by SerAS13_0013 or SerAS13_3510 or SerAS13_4298 or SerAS13_4852. KEGG R01215.
- H(+) + 2-oxobutanoate + pyruvate <-> (S)-2-hydroxy-2-ethyl-3-oxobutanoate + CO(2) in the intracellular. pyruvate:2-oxobutanoate acetaldehydetransferase (decarboxylating) (EC 2.2.1.6, 4.1.3.18), encoded by SerAS13_0667 or SerAS13_0668 or SerAS13_0682 or SerAS13_0683 or SerAS13_3493 or SerAS13_3627 or SerAS13_4163 or SerAS13_4853 or SerAS13_4854. KEGG R08648.
- (S)-2-hydroxy-2-ethyl-3-oxobutanoate <-> (R)-3-hydroxy-3-methyl-2-oxopentanoate in the intracellular. (S)-2-Aceto-2-hydroxybutanoate:NADP+ oxidoreductase (isomerizing) (EC 1.1.1.86, 5.4.99.3), encoded by SerAS13_4847. KEGG R05069.
- H(+) + 2 pyruvate <-> CO(2) + 2-acetyllactate in the intracellular. pyruvate:pyruvate acetaldehydetransferase (decarboxylating) (EC 2.2.1.6, 4.1.3.18), encoded by SerAS13_0667 or SerAS13_0668 or SerAS13_0682 or SerAS13_0683 or SerAS13_3493 or SerAS13_3627 or SerAS13_4163 or SerAS13_4853 or SerAS13_4854. KEGG R00006, R00226.
- 3-hydroxy-3-methyl-2-oxobutanoate <-> 2-acetyllactate in the intracellular. 2-Acetolactate methylmutase (EC 1.1.1.86, 5.4.99.3), encoded by SerAS13_4847. KEGG R03052, R05071.
- H(+) + (2S)-2-isopropyl-3-oxosuccinate(2-) <-> CO(2) + 4-methyl-2-oxopentanoate in the intracellular. R01652 (EC 1.1.1.85), encoded by SerAS13_0678. KEGG R01652.
- H(+) + NADH(2-) + NH4(+) + 3-methyl-2-oxobutanoate <-> L-valine zwitterion + H2O + NAD(+) in the intracellular. L-Valine:NAD+ oxidoreductase(deaminating) (EC 1.4.1.23, 1.4.1.9), encoded by SerAS13_0013 or SerAS13_3510 or SerAS13_4298 or SerAS13_4852. KEGG R01434.
- H2O + L-isoleucine zwitterion + NAD(+) <-> H(+) + NADH(2-) + NH4(+) + (S)-3-methyl-2-oxovalerate in the intracellular. L-Isoleucine:NAD+ oxidoreductase(deaminating) (EC 1.4.1.9), encoded by SerAS13_4298 or SerAS13_4852. KEGG R02196.
- NH4(+) + 2-oxobutanoate <-> L-threonine zwitterion in the intracellular. L-threonine ammonia-lyase (2-oxobutanoate-forming) (EC 4.3.1.19), encoded by SerAS13_0007 or SerAS13_1612 or SerAS13_1951 or SerAS13_4850. KEGG R00996.
- H2O + citraconate(2-) <-> D-citramalate(2-) in the intracellular. (R)-2-Methylmalate hydro-lyase (EC 4.2.1.35), encoded by SerAS13_0676 or SerAS13_0677. KEGG R03896.

Genes: SerAS13_0007, SerAS13_1612, SerAS13_1951, SerAS13_4850, SerAS13_4298, SerAS13_4852, SerAS13_0013, SerAS13_3510, SerAS13_0676, SerAS13_0677, SerAS13_0678, SerAS13_4847, SerAS13_0679, SerAS13_1821, SerAS13_4303, SerAS13_4851, SerAS13_0667, SerAS13_0668, SerAS13_0682, SerAS13_0683, SerAS13_3493, SerAS13_3627, SerAS13_4163, SerAS13_4853, SerAS13_4854